A KEGG organism pathway
Organism: Bacillus sp. S3 (Prokaryotes > Bacteria > Bacilli > Bacillus)
The steps and any description are KEGG's general ones. This genome's genes are matched to them by orthology.

Genes:
* secA (FAY30_20640): preprotein translocase subunit SecA [K03070; EC 7.4.2.8]
* secE (FAY30_00560): preprotein translocase subunit SecE [K03073]
* secG (FAY30_20230): preprotein translocase subunit SecG [K03075]
* secY (FAY30_00735): preprotein translocase subunit SecY [K03076]
* FAY30_09080: signal recognition particle protein [K03106; EC 3.6.5.4]
* ftsY (FAY30_09030): fused signal recognition particle receptor [K03110]
* tatC (FAY30_03265): sec-independent protein translocase protein TatC [K03118]
* tatC (FAY30_15445): sec-independent protein translocase protein TatC [K03118]
* yajC (FAY30_17690): preprotein translocase subunit YajC [K03210]
* yidC (FAY30_14985): YidC/Oxa1 family membrane protein insertase [K03217]
* yidC (FAY30_25895): YidC/Oxa1 family membrane protein insertase [K03217]
* secDF (FAY30_17665): SecD/SecF fusion protein [K12257]

The pathway described above: Bacterial secretion system - Bacillus sp. S3
KEGG pathway baca03070
Class: Environmental Information Processing > Membrane transport
